Sulfur relay system - Amycolatopsis sp. AA4
KEGG pathway amyc04122
Organism: Amycolatopsis sp. AA4 (Prokaryotes > Bacteria > Actinomycetota > Amycolatopsis)
Genes are placed on KEGG's reference pathway by orthology. The organism may not use every step.
Class: Genetic Information Processing > Folding, sorting and degradation

[Interactions and regulation (reference wiring, genes placed by orthology)]
CU254_06745 [iscS] activates CU254_37520 [TST]/CU254_09885 [TST].
CU254_31025 [moaD] group (CU254_31025 [moaD], CU254_35275 [moaD], CU254_17480 [moaD], CU254_14625 [moaD]) binds CU254_04000 [moeZR].
CU254_06745 [iscS] activates CU254_04000 [moeZR].

[Genes]
CU254_06745: cysteine desulfurase [K04487; EC 2.8.1.7]
CU254_37520: sulfurtransferase [K01011; EC 2.8.1.1, 2.8.1.2]
CU254_09885: sulfurtransferase [K01011; EC 2.8.1.1, 2.8.1.2]
CU254_06750: tRNA 2-thiouridine(34) synthase MnmA [K00566; EC 2.8.1.13]
CU254_35270: GTP 3',8-cyclase MoaA [K03639; EC 4.1.99.22]
CU254_31025: MoaD/ThiS family protein [K03636]
CU254_35275: MoaD/ThiS family protein [K03636]
CU254_17480: MoaD/ThiS family protein [K03636]
CU254_14625: hypothetical protein [K03636]
CU254_04000: adenylyltransferase/sulfurtransferase MoeZ [K21147; EC 2.7.7.80, 2.7.7.-, 2.8.1.11, 2.8.1.-]
moaC (CU254_35290): cyclic pyranopterin monophosphate synthase MoaC [K03637; EC 4.6.1.17]
thiS (CU254_35555): thiamine biosynthesis protein ThiS [K03154]
cysM (CU254_31020): cysteine synthase B [K21148; EC 2.5.1.113]
CU254_31030: peptidase [K21140; EC 3.13.1.6]
